abscisic acid biosynthesis in an organism or community that the file does not name
Subsystem of Fischerella-sp-NIES-3754 (paromita98/RECONSTRUCTION-OF-GENOME-SCALE-METABOLIC-MODEL), a genome-scale metabolic model of an organism or community that the file does not name. It holds 6 reactions and 1 gene.

1. violaxanthin-neoxanthin isomerase (epoxide-opening) (rxn04757_c0), EC 5.3.99.9
   Violaxanthin <-> Neoxanthin  (cytosol)

2. violaxanthin-neoxanthin isomerase (epoxide-opening) (rxn04760_c0), EC 5.3.99.9
   9'-cis-Neoxanthin <-> 9-cis-Violaxanthin  (cytosol)

3. 9-cis-Violaxanthin:9-cis-epoxycarotenoid dioxygenase (rxn04762_c0), EC 1.13.11.51
   O2 + 9-cis-Violaxanthin -> Xanthoxin + C25-Epoxy-apo-aldehyde  (cytosol)
   Genes: NZ_AP017305_1_5511663_5510179

4. xanthoxin:NAD+ oxidoreductase (rxn04763_c0), EC 1.1.1.288
   NAD + Xanthoxin <-> H+ + NADH + Abscisic aldehyde  (cytosol)

5. abscisic-aldehyde:oxygen oxidoreductase (rxn04766_c0), EC 1.2.3.14
   H2O + O2 + Abscisic aldehyde -> H+ + H2O2 + (-)-ABA  (cytosol)

6. 9'-cis-Neoxanthin:9-cis-epoxycarotenoid dioxygenase (rxn04761_c0), EC 1.13.11.51
   O2 + 9'-cis-Neoxanthin -> Xanthoxin + C25-Allenic-apo-aldehyde  (cytosol)
   Genes: NZ_AP017305_1_5511663_5510179